Biosynthesis of nucleotide sugars - Colwellia sp. Arc7-D
KEGG pathway cola01250
Organism: Colwellia sp. Arc7-D (Prokaryotes > Bacteria > other Gammaproteobacteria > Colwellia)
Projected from a reference pathway through KEGG orthologs, so not all of it need apply to this organism.
Only part of this genome's gene assignments is listed here.
Class: Pathway map

dTDP-L-Rha biosynthesis, Glc-1P => dTDP-L-Rha (module M00793, complete in this genome):
Step 1: D-Glucose 1-phosphate => dTDP-glucose. dTTP + D-Glucose 1-phosphate <=> Diphosphate + dTDP-glucose (R02328, EC 2.7.7.24). Catalysed by glucose-1-phosphate thymidylyltransferase: rfbA (DBO93_03795).
Step 2: dTDP-glucose => dTDP-4-oxo-6-deoxy-D-glucose. dTDP-glucose <=> dTDP-4-oxo-6-deoxy-D-glucose + H2O (R06513, EC 4.2.1.46). Catalysed by dTDP-glucose 4,6-dehydratase: rfbB (DBO93_03810).
Step 3: dTDP-4-oxo-6-deoxy-D-glucose <=> dTDP-4-dehydro-beta-L-rhamnose (R06514, EC 5.1.3.13). Catalysed by dTDP-4-dehydrorhamnose 3,5-epimerase: rfbC (DBO93_03800).
Step 4: dTDP-4-dehydro-beta-L-rhamnose => dTDP-L-rhamnose. dTDP-L-rhamnose + NADP+ <=> dTDP-4-dehydro-beta-L-rhamnose + NADPH + H+ (R02777, EC 1.1.1.133). Catalysed by dTDP-4-dehydrorhamnose reductase: rfbD (DBO93_03805).

UDP-MurNAc biosynthesis, Fru-6P => UDP-MurNAc (module M00995, complete in this genome):
Step 1: D-Fructose 6-phosphate => D-Glucosamine 6-phosphate. L-Glutamine + D-Fructose 6-phosphate <=> L-Glutamate + D-Glucosamine 6-phosphate (R00768, EC 2.6.1.16). Catalysed by glutamine---fructose-6-phosphate transaminase (isomerizing): glmS (DBO93_18495).
Step 2: D-Glucosamine 6-phosphate => alpha-D-Glucosamine 1-phosphate. Reaction R02060.
Step 3: alpha-D-Glucosamine 1-phosphate => N-Acetyl-alpha-D-glucosamine 1-phosphate. Acetyl-CoA + alpha-D-Glucosamine 1-phosphate <=> CoA + N-Acetyl-alpha-D-glucosamine 1-phosphate (R05332, EC 2.3.1.157). Catalysed by bifunctional UDP-N-acetylglucosamine pyrophosphorylase / glucosamine-1-phosphate N-acetyltransferase: glmU (DBO93_18510).
Step 4: N-Acetyl-alpha-D-glucosamine 1-phosphate => UDP-N-acetyl-alpha-D-glucosamine. UTP + N-Acetyl-alpha-D-glucosamine 1-phosphate <=> Diphosphate + UDP-N-acetyl-alpha-D-glucosamine (R00416, EC 2.7.7.23). Catalysed by bifunctional UDP-N-acetylglucosamine pyrophosphorylase / glucosamine-1-phosphate N-acetyltransferase: glmU.
Step 5: UDP-N-acetyl-alpha-D-glucosamine => UDP-N-acetyl-3-(1-carboxyvinyl)-D-glucosamine. Phosphoenolpyruvate + UDP-N-acetyl-alpha-D-glucosamine <=> UDP-N-acetyl-3-(1-carboxyvinyl)-D-glucosamine + Orthophosphate (R00660, EC 2.5.1.7). Catalysed by UDP-N-acetylglucosamine 1-carboxyvinyltransferase: murA (DBO93_16810).
Step 6: UDP-N-acetyl-3-(1-carboxyvinyl)-D-glucosamine => UDP-N-acetylmuramate. Reaction R03191 or R03192.

Further reactions:
  3-Deoxy-D-manno-octulosonate 8-phosphate => 3-Deoxy-D-manno-octulosonate. 3-Deoxy-D-manno-octulosonate 8-phosphate + H2O <=> 3-Deoxy-D-manno-octulosonate + Orthophosphate (R03350, EC 3.1.3.45). Catalysed by 3-deoxy-D-manno-octulosonate 8-phosphate phosphatase (KDO 8-P phosphatase): kdsC (DBO93_16855).
  N-Acetylmuramic acid alpha-1-phosphate => UDP-N-acetylmuramate. N-Acetylmuramic acid alpha-1-phosphate + UTP <=> UDP-N-acetylmuramate + Diphosphate (R11025, EC 2.7.7.99). Catalysed by N-acetyl-alpha-D-muramate 1-phosphate uridylyltransferase: DBO93_03280.
  D-Glucose 1-phosphate => UDP-glucose. UTP + D-Glucose 1-phosphate <=> Diphosphate + UDP-glucose (R00289, EC 2.7.7.9). Catalysed by UTP--glucose-1-phosphate uridylyltransferase: galU (DBO93_03815).
  UDP-glucose <=> UDP-alpha-D-galactose (R00291, EC 5.1.3.2). Catalysed by UDP-glucose 4-epimerase: galE (DBO93_03850).
  D-Glucose 1-phosphate => ADP-glucose. ATP + D-Glucose 1-phosphate <=> Diphosphate + ADP-glucose (R00948, EC 2.7.7.27). Catalysed by glucose-1-phosphate adenylyltransferase: glgC (DBO93_06790).

Modules complete in this genome:
  CMP-KDO biosynthesis, ribulose-5P => CMP-KDO (M00063)
  UDP-Glc biosynthesis, Glc => UDP-Glc (M00549)
  dTDP-L-Rha biosynthesis, Glc-1P => dTDP-L-Rha (M00793)
  UDP-GlcNAc biosynthesis, prokaryotes, Fru-6P => UDP-GlcNAc (M00909)
  UDP-MurNAc biosynthesis, Fru-6P => UDP-MurNAc (M00995)
